KBase model GCF_001412595.1: Valine, leucine and isoleucine degradation
Organism: Massilia sp. WG5
23 reactions and 28 genes.
The model file names no subsystems; reactions are grouped by the subsystem or pathway that their identifiers have in BiGG, VMH, KEGG or MetaCyc, so a group may be only a fragment of its pathway.

reaction | equation | compartment | EC | gene rule | PMID
(2S,3S)-3-hydroxy-2-methylbutanoyl-CoA:NAD+ oxidoreductase | NAD + 2-methyl-3-hydroxy-butyryl-CoA <=> NADH + H+ + 2-Methylacetoacetyl-CoA | cytosol | 1.1.1.178, 1.1.1.35 | AM586_RS03705 and AM586_RS08550 and AM586_RS14560 and AM586_RS03550 and AM586_RS13360 | -
acetyl-CoA:propanoyl-CoA 2-C-acetyltransferase | Acetyl-CoA + Propionyl-CoA <=> CoA + 2-Methylacetoacetyl-CoA | cytosol | 2.3.1.16, 2.3.1.9 | AM586_RS13355 and AM586_RS01540 and AM586_RS00610 and AM586_RS03710 and AM586_RS24780 | -
2-methylpropanoyl-CoA:enzyme N6-(dihydrolipoyl)lysine S-(2-methylpropanoyl)transferase | Dihydrolipoamide + Isobutyryl-CoA <=> CoA + S-(2-Methylpropionyl)-dihydrolipoamide | cytosol | 2.3.1.168 | AM586_RS15560 | -
rxn07431 | Lipoamide + 2-Methyl-1-hydroxypropyl-TPP <=> TPP + S-(2-Methylpropionyl)-dihydrolipoamide | cytosol | 1.2.4.4 | AM586_RS15555 and AM586_RS15550 | -
rxn07434 | TPP + H+ + 3MOP => CO2 + 2-Methyl-1-hydroxybutyl-TPP | cytosol | 1.2.4.4 | AM586_RS15555 and AM586_RS15550 | -
rxn07435 | Lipoamide + 2-Methyl-1-hydroxybutyl-TPP <=> TPP + S-(2-Methylbutanoyl)-dihydrolipoamide-E | cytosol | 1.2.4.4 | AM586_RS15555 and AM586_RS15550 | -
rxn07433 | Lipoamide + 3-Methyl-1-hydroxybutyl-TPP <=> TPP + S-(3-Methylbutanoyl)-dihydrolipoamide-E | cytosol | 1.2.4.4 | AM586_RS15555 and AM586_RS15550 | -
rxn07430 | TPP + H+ + 3-Methyl-2-oxobutanoate => CO2 + 2-Methyl-1-hydroxypropyl-TPP | cytosol | 1.2.4.4 | AM586_RS15555 and AM586_RS15550 | -
rxn07432 | TPP + H+ + 4MOP <=> CO2 + 3-Methyl-1-hydroxybutyl-TPP | cytosol | 1.2.4.4 | AM586_RS15555 and AM586_RS15550 | -
3-methylbutanoyl-CoA:enzyme N6-(dihydrolipoyl)lysine S-(3-methylbutanoyl)transferase | Dihydrolipoamide + Isovaleryl-CoA <=> CoA + S-(3-Methylbutanoyl)-dihydrolipoamide-E | cytosol | 2.3.1.168 | AM586_RS15560 | -
(S)-2-methylbutanoyl-CoA:enzyme N6-(dihydrolipoyl)lysine S-(2-methylbutanoyl)transferase | Dihydrolipoamide + 2-Methylbutyryl-CoA <=> CoA + S-(2-Methylbutanoyl)-dihydrolipoamide-E | cytosol | 2.3.1.168 | AM586_RS15560 | -
(S)-3-Hydroxy-3-methylglutaryl-CoA hydro-lyase (trans-3-methylglutaconyl-CoA-forming) | HMG-CoA <=> H2O + 3-Methylglutaconyl-CoA | cytosol | 4.2.1.18 | AM586_RS00780 | -
3-Methylcrotonoyl-CoA:carbon-dioxide ligase (ADP-forming) | ATP + H2CO3 + Dimethylacryloyl-CoA <=> ADP + Phosphate + H+ + 3-Methylglutaconyl-CoA | cytosol | 6.4.1.4 | AM586_RS00805 or AM586_RS00775 | -
L-Isoleucine:2-oxoglutarate aminotransferase | 2-Oxoglutarate + L-Isoleucine <=> L-Glutamate + 3MOP | cytosol | 2.6.1.42 | AM586_RS09625 | -
L-Valine:2-oxoglutarate aminotransferase | 2-Oxoglutarate + L-Valine <=> L-Glutamate + 3-Methyl-2-oxobutanoate | cytosol | 2.6.1.42, 2.6.1.6 | AM586_RS09625 | -
L-Leucine:2-oxoglutarate aminotransferase | 2-Oxoglutarate + L-Leucine <=> L-Glutamate + 4MOP | cytosol | 2.6.1.42, 2.6.1.6, 2.6.1.67 | AM586_RS09625 | -
(S)-3-Hydroxyisobutyryl-CoA hydro-lyase | H2O + Methacrylyl-CoA <=> (S)-3-Hydroxyisobutyryl-CoA | cytosol | 4.2.1.17 | AM586_RS04455 and AM586_RS03715 and AM586_RS03705 and AM586_RS13365 and AM586_RS14560 and AM586_RS12385 and AM586_RS16415 | -
(S)-3-Hydroxyisobutyryl-CoA hydrolase | H2O + (S)-3-Hydroxyisobutyryl-CoA => CoA + H+ + 3-Hydroxyisobutyrate | cytosol | 3.1.2.4 | AM586_RS03545 | -
(2S,3S)-3-Hydroxy-2-methylbutanoyl-CoA hydro-liase | 2-methyl-3-hydroxy-butyryl-CoA <=> H2O + Tiglyl-CoA | cytosol | 4.2.1.17 | AM586_RS04455 and AM586_RS03715 and AM586_RS03705 and AM586_RS13365 and AM586_RS14560 and AM586_RS12385 and AM586_RS16415 | -
Branched-chain acyl-CoA dehydrogenase | FADH2 + Tiglyl-CoA => FAD + H+ + 2-Methylbutyryl-CoA | cytosol | 1.3.99.12 | AM586_RS26015 | -
3-Methylbutanoyl-CoA:(acceptor) 2,3-oxidoreductase | FADH2 + Dimethylacryloyl-CoA => FAD + H+ + Isovaleryl-CoA | cytosol | 1.3.8.4, 1.3.99.10, 1.3.99.3 | AM586_RS00600 | -
L-Alanine:3-oxopropanoate aminotransferase | L-Alanine + 3-Oxo-2-methylpropanoate <=> Pyruvate + L-3-Amino-isobutyrate | cytosol | 2.6.1.18 | AM586_RS06185 and AM586_RS25620 | -
(R)-Methylmalonyl-CoA CoA-carbonylmutase | L-methylmalonyl-CoA <=> Succinyl-CoA | cytosol | 5.4.99.2 | AM586_RS01865 | -